ethanolamine utilization in an organism or community that the file does not name
Subsystem of GCA_000018045.1 (dienerlab/2026_strain_course), a genome-scale metabolic model of an organism or community that the file does not name. It holds 24 reactions and 23 genes.

1. ATP:acetate phosphotransferase (rxn00225_c0), EC 2.7.2.15, 2.7.2.1
   ATP + Acetate <-> ADP + Acetylphosphate  (cytosol)
   Genes: CP000822_1_276 or CP000822_1_277 or CP000822_1_3754 or CP000822_1_413 or CP000822_1_649 or CP000822_1_937
   KEGG R00315; MetaNetX MNXR95269

2. acetyl-CoA:phosphate acetyltransferase (rxn00173_c0), EC 2.3.1.8
   Phosphate + Acetyl-CoA <-> CoA + Acetylphosphate  (cytosol)
   Genes: CP000822_1_279 or CP000822_1_412 or CP000822_1_659
   KEGG R00230; MetaNetX MNXR103319

3. ethanolamine ammonia-lyase (acetaldehyde-forming) (rxn00539_c0), EC 4.3.1.7
   Aminoethanol -> NH3 + Acetaldehyde  (cytosol)
   Genes: CP000822_1_287 or CP000822_1_288
   KEGG R00749; MetaNetX MNXR97968

4. acetaldehyde:NAD+ oxidoreductase (CoA-acetylating) (rxn00171_c0), EC 1.2.1.10
   NAD + CoA + Acetaldehyde <-> H+ + NADH + Acetyl-CoA  (cytosol)
   Genes: CP000822_1_1101 or CP000822_1_282
   KEGG R00228; MetaNetX MNXR95210

5. Ethanol:NAD+ oxidoreductase (rxn00543_c0), EC 1.1.1.1
   NAD + Ethanol <-> H+ + NADH + Acetaldehyde  (cytosol)
   Genes: CP000822_1_1101 or CP000822_1_1211 or CP000822_1_2578 or CP000822_1_284 or CP000822_1_3465 or CP000822_1_4187
   KEGG R00754; MetaNetX MNXR95725

6. Glycerol:NAD+ oxidoreductase (rxn00763_c0), EC 1.1.1.1
   NAD + Glycerol <-> H+ + NADH + D-Glyceraldehyde  (cytosol)
   Genes: CP000822_1_1101 or CP000822_1_1211 or CP000822_1_2279 or CP000822_1_2480 or CP000822_1_2578 or CP000822_1_284 or CP000822_1_336 or CP000822_1_3465 or CP000822_1_3654 or CP000822_1_3664 or CP000822_1_4187
   KEGG R01036; MetaNetX MNXR95709

7. butanal:NAD+ oxidoreductase (CoA-acylating) (rxn00869_c0), EC 1.2.1.10
   NAD + CoA + Butanal <-> H+ + NADH + Butyryl-CoA  (cytosol)
   Genes: CP000822_1_1101 or CP000822_1_282
   KEGG R01172; MetaNetX MNXR96320

8. ATP:propanoate phosphotransferase (rxn00985_c0), EC 2.7.2.15, 2.7.2.1
   ATP + Propionate <-> ADP + Propionyl phosphate  (cytosol)
   Genes: CP000822_1_276 or CP000822_1_277 or CP000822_1_3754 or CP000822_1_413 or CP000822_1_649 or CP000822_1_937
   KEGG R01353; MetaNetX MNXR106946

9. Retinol:NAD+ oxidoreductase (rxn01530_c0), EC 1.1.1.1
   NAD + Retinol <-> H+ + NADH + Retinal  (cytosol)
   Genes: CP000822_1_1101 or CP000822_1_1211 or CP000822_1_2578 or CP000822_1_284 or CP000822_1_3465 or CP000822_1_4187
   KEGG R02124; MetaNetX MNXR103439

10. (R)-Mevalonate:NAD+ oxidoreductase (rxn01608_c0), EC 1.1.1.1
   NADH + Mevaldate -> NAD + Mevalonic acid  (cytosol)
   Genes: CP000822_1_1101 or CP000822_1_1211 or CP000822_1_2578 or CP000822_1_284 or CP000822_1_3465 or CP000822_1_4187
   KEGG R02246; MetaNetX MNXR107403

11. Propane-1,3-diol:NAD+ 1-oxidoreductase (rxn01710_c0), EC 1.1.1.1
   H+ + NADH + Propanal <-> NAD + Optal  (cytosol)
   Genes: CP000822_1_1101 or CP000822_1_1211 or CP000822_1_2578 or CP000822_1_284 or CP000822_1_3465 or CP000822_1_4187
   KEGG R02377; MetaNetX MNXR95727

12. Phenylethylalcohol:NAD+ oxidoreductase (rxn01902_c0), EC 1.1.1.1
   NAD + 2-phenylethanol <-> H+ + NADH + alpha-Tolualdehyde  (cytosol)
   Genes: CP000822_1_1101 or CP000822_1_1211 or CP000822_1_2578 or CP000822_1_284 or CP000822_1_3465 or CP000822_1_4187
   KEGG R02611; MetaNetX MNXR95722

13. 4-Hydroxyphenylethanol:NAD+ oxidoreductase (rxn02996_c0), EC 1.1.1.1
   NAD + Tyrosol <-> H+ + NADH + 4-Hydroxyphenylacetaldehyde  (cytosol)
   Genes: CP000822_1_1101 or CP000822_1_1211 or CP000822_1_2578 or CP000822_1_284 or CP000822_1_3465 or CP000822_1_4187
   KEGG R04304; MetaNetX MNXR108795

14. rxn03282 (rxn03282_c0), EC 1.1.1.1
   NAD + 5beta-Cholestane-3alpha,7alpha,26-triol <-> H+ + NADH + 3alpha,7alpha-Dihydroxy-5beta-cholestan-26-al  (cytosol)
   Genes: CP000822_1_1101 or CP000822_1_1211 or CP000822_1_2578 or CP000822_1_284 or CP000822_1_3465 or CP000822_1_4187
   KEGG R04805; MetaNetX MNXR109129

15. 3,4-Dihydroxyphenylethyleneglycol:NAD+ oxidoreductase (rxn03333_c0), EC 1.1.1.1
   NAD + 3,4-Dihydroxyphenylethyleneglycol <-> H+ + NADH + 3,4-Dihydroxymandelaldehyde  (cytosol)
   Genes: CP000822_1_1101 or CP000822_1_1211 or CP000822_1_2578 or CP000822_1_284 or CP000822_1_3465 or CP000822_1_4187
   KEGG R04880; MetaNetX MNXR94833

16. 3-Methylbutanol:NAD(P) oxidoreductase (rxn03955_c0), EC 1.1.1.1
   NAD + Isoamyl alcohol <-> H+ + NADH + 3-Methylbutanal  (cytosol)
   Genes: CP000822_1_1101 or CP000822_1_1211 or CP000822_1_2578 or CP000822_1_284 or CP000822_1_3465 or CP000822_1_4187
   MetaNetX MNXR95720

17. 1-hydroxymethylnaphthalene:NAD+ oxidoreductase (rxn04726_c0), EC 1.1.1.1
   NAD + 1-Naphthalenemethanol <-> H+ + NADH + 1-Naphthaldehyde  (cytosol)
   Genes: CP000822_1_1101 or CP000822_1_1211 or CP000822_1_2578 or CP000822_1_284 or CP000822_1_3465 or CP000822_1_4187
   KEGG R06917; MetaNetX MNXR110642

18. (2-naphthyl)methanol:NAD+ oxidoreductase (rxn04736_c0), EC 1.1.1.1
   NAD + (2-Naphthyl)methanol <-> H+ + NADH + 2-Naphthaldehyde  (cytosol)
   Genes: CP000822_1_1101 or CP000822_1_1211 or CP000822_1_2578 or CP000822_1_284 or CP000822_1_3465 or CP000822_1_4187
   KEGG R06927; MetaNetX MNXR110652

19. Trichloroethanol:NAD+ oxidoreductase (rxn04908_c0), EC 1.1.1.1
   H+ + NADH + Chloral hydrate -> H2O + NAD + Trichloroethanol  (cytosol)
   Genes: CP000822_1_1101 or CP000822_1_1211 or CP000822_1_2578 or CP000822_1_284 or CP000822_1_3465 or CP000822_1_4187
   KEGG R07105; MetaNetX MNXR110813

20. alcophosphamide:NAD+ oxidoreductase (rxn11809_c0), EC 1.1.1.1
   H+ + NADH + Aldophosphamide <-> NAD + Alcophosphamide  (cytosol)
   Genes: CP000822_1_1101 or CP000822_1_1211 or CP000822_1_2578 or CP000822_1_284 or CP000822_1_3465 or CP000822_1_4187
   KEGG R08281; MetaNetX MNXR111836

21. 2-phenyl-1,3-propanediol monocarbamate:NAD+ oxidoreductase (rxn11834_c0), EC 1.1.1.1
   NAD + 2-Phenyl-1,3-propanediol monocarbamate <-> H+ + NADH + 3-Carbamoyl-2-phenylpropionaldehyde  (cytosol)
   Genes: CP000822_1_1101 or CP000822_1_1211 or CP000822_1_2578 or CP000822_1_284 or CP000822_1_3465 or CP000822_1_4187
   KEGG R08306; MetaNetX MNXR111858

22. 4-hydroxy-5-phenyltetrahydro-1,3-oxazin-2-one:NAD+ oxidoreductase (rxn11838_c0), EC 1.1.1.1
   NAD + 4-Hydroxy-5-phenyltetrahydro-1,3-oxazin-2-one <-> H+ + NADH + 5-Phenyl-1,3-oxazinane-2,4-dione  (cytosol)
   Genes: CP000822_1_1101 or CP000822_1_1211 or CP000822_1_2578 or CP000822_1_284 or CP000822_1_3465 or CP000822_1_4187
   KEGG R08310; MetaNetX MNXR111862

23. trans-3-Chloro-2-propene-1-ol:NAD+ oxidoreductase (rxn14054_c0), EC 1.1.1.1
   NAD + trans-3-Chloro-2-propene-1-ol <-> H+ + NADH + 3-Chloroallyl aldehyde  (cytosol)
   Genes: CP000822_1_1101 or CP000822_1_1211 or CP000822_1_2578 or CP000822_1_284 or CP000822_1_3465 or CP000822_1_4187
   KEGG R05233; MetaNetX MNXR109409

24. cis-3-Chloro-2-propene-1-ol:NAD+ oxidoreductase (rxn14089_c0), EC 1.1.1.1
   NAD + cis-3-Chloro-2-propene-1-ol <-> H+ + NADH + cis-3-Chloroallyl aldehyde  (cytosol)
   Genes: CP000822_1_1101 or CP000822_1_1211 or CP000822_1_2578 or CP000822_1_284 or CP000822_1_3465 or CP000822_1_4187
   KEGG R05234; MetaNetX MNXR109410